One subsystem of Gordonibacter pamelaeae 7-10-1-bT, DSM 19378 (opencobra/cobratoolbox), a genome-scale metabolic model of Gordonibacter pamelaeae: 8 reactions and 7 genes.

1. acyl-carrier protein synthase, EC 2.7.8.7
   apoprotein + CoA => acyl carrier protein + H+ + adenosine 3,5-bismonophosphate(4-)  (cytosol)
   Genes: 657308.3.peg.1983

2. 2 dehydropantoate 2 reductase
   2-Dehydropantoate + H+ + NADPH <=> NADP+ + (R)-Pantoate  (cytosol)
   Genes: 657308.3.peg.1882

3. Pantothenate Kinase, EC 2.7.1.33
   ATP + (R)-Pantothenate => D-4-Phosphopantothenate + ADP + H+  (cytosol)
   Genes: 657308.3.peg.1130

4. Phosphopantothenate-Cysteine Ligase, EC 6.3.2, 6.3.2.5
   D-4-Phosphopantothenate + ATP + L-cysteine => N-((R)-4-Phosphopantothenoyl)-L-cysteine + AMP + H+ + Diphosphate  (cytosol)
   Genes: 657308.3.peg.28 and 657308.3.peg.29

5. Phosphopantothenoylcysteine Decarboxylase, EC 4.1.1.36
   N-((R)-4-Phosphopantothenoyl)-L-cysteine + H+ => CO2 + Pantetheine 4-phosphate  (cytosol)
   Genes: (657308.3.peg.28 and 657308.3.peg.29) or (657308.3.peg.28 and 657308.3.peg.29)

6. Phosphopantetheine Adenylyltransferase (Ec 2.7.7.3)
   ATP + H+ + Pantetheine 4-phosphate => Dephospho-CoA + Diphosphate  (cytosol)
   Genes: 657308.3.peg.194

7. Dephospho Coenzyme A Kinase, EC 2.7.1.24
   ATP + Dephospho-CoA => ADP + CoA + H+  (cytosol)
   Genes: 657308.3.peg.325

8. (R)-4-Phosphopantothenate:L-Cysteine Ligase Ec:6.3.2.5
   D-4-Phosphopantothenate + CTP + L-cysteine => N-((R)-4-Phosphopantothenoyl)-L-cysteine + CMP + H+ + Diphosphate  (cytosol)
   Genes: 657308.3.peg.28 and 657308.3.peg.29

Subsystem: CoA synthesis